One subsystem of Model Exported from COBRA Toolbox (emilpaulitz/PCM), a genome-scale metabolic model of Arabidopsis thaliana: 10 reactions and 22 genes.

1. (S)-Malate:NADP+ oxidoreductase(oxaloacetate-decarboxylating), EC 1.1.1.40
   Nicotinamide adenine dinucleotide phosphate + Malate -> Nicotinamide adenine dinucleotide phosphate - reduced + CO2, carbon dioxide + Pyruvate  (chloroplast)
   Genes: lcl_JAAGAX010000010.1_prot_KAF2301147.1_2830 or lcl_JAAGAX010000018.1_prot_KAF2285226.1_595

2. ATP:pyruvate,water phosphotransferase, EC 2.7.9.2
   H2O, water + Adenosine 5-triphosphate + Pyruvate -> Orthophosphate + Adenosine 5-monophosphate + Phosphoenolpyruvate + 2 H+, proton  (chloroplast)
   Genes: GRMZM2G412611_T01.CDS
   Note: Evidence and GPR from Uniprot or BRENDA

3. 2-phospho-D-glycerate hydro-lyase (phosphoenolpyruvate-forming), EC 4.2.1.11
   2-Phosphoglycerate <-> H2O, water + Phosphoenolpyruvate  (chloroplast)
   Genes: lcl_JAAGAX010000001.1_prot_KAF2325500.1_1358

4. D-Fructose-1,6-bisphosphate 1-phosphohydrolase, EC 3.1.3.11
   H2O, water + Fructose 1,6-bisphosphate -> Orthophosphate + 2 H+, proton + D-Fructose 6-phosphate  (chloroplast)
   Genes: GH714_008984

5. D-glyceraldehyde-3-phosphate:NAD+ oxidoreductase (phosphorylating), EC 1.2.1.12, 1.2.1.59
   Nicotinamide adenine dinucleotide + Orthophosphate + Glyceraldehyde 3-phosphate <-> Nicotinamide adenine dinucleotide - reduced + H+, proton + 3-Phospho-D-glyceroyl phosphate  (chloroplast)
   Genes: lcl_JAAGAX010000004.1_prot_KAF2317695.1_639

6. D-fructose-1,6-bisphosphate D-glyceraldehyde-3-phosphate-lyase (glycerone-phosphate-forming), EC 4.1.2.13
   Fructose 1,6-bisphosphate <-> 4 H+, proton + Dihydroxyacetone phosphate + Glyceraldehyde 3-phosphate  (chloroplast)
   Genes: GH714_031046 or GH714_031099 or GH714_041138 or lcl_JAAGAX010000002.1_prot_KAF2322813.1_1499 or lcl_JAAGAX010000002.1_prot_KAF2322822.1_1508 or lcl_JAAGAX010000004.1_prot_KAF2317823.1_67

7. D-glyceraldehyde-3-phosphate aldose-ketose-isomerase, EC 5.3.1.1
   Glyceraldehyde 3-phosphate <-> Dihydroxyacetone phosphate  (chloroplast)
   Genes: GH714_030890 or GH714_031114 or lcl_JAAGAX010000002.1_prot_KAF2322796.1_1467

8. ATP:3-phospho-D-glycerate 1-phosphotransferase, EC 2.7.2.3
   Adenosine 5-triphosphate + 3-Phosphoglycerate <-> Adenosine 5-diphosphate + 3-Phospho-D-glyceroyl phosphate  (chloroplast)
   Genes: GH714_039580 or lcl_JAAGAX010000004.1_prot_KAF2317691.1_635 or lcl_JAAGAX010000006.1_prot_KAF2309315.1_501 or lcl_JAAGAX010000006.1_prot_KAF2309316.1_502 or lcl_JAAGAX010000006.1_prot_KAF2309327.1_509 or lcl_JAAGAX010000006.1_prot_KAF2311261.1_3347

9. D-phosphoglycerate 2,3-phosphomutase, EC 5.4.2.11, 5.4.2.12
   2-Phosphoglycerate <-> 3-Phosphoglycerate  (chloroplast)
   Genes: lcl_JAAGAX010000010.1_prot_KAF2299641.1_2059

10. (S)-malate:NAD+ oxidoreductase (decarboxylating), EC 1.1.1.38, 1.1.1.39
   Nicotinamide adenine dinucleotide + Malate -> Nicotinamide adenine dinucleotide - reduced + CO2, carbon dioxide + Pyruvate  (chloroplast)
   Note: Imported from aragem model, gpr from Uniprot

Subsystem: MetaCyc:gluconeogenesis I